One subsystem of Model Exported from COBRA Toolbox (hongzhonglu/yeast_GEM_multi_omics_analysis), a genome-scale metabolic model of Saccharomyces cerevisiae S288C: 13 reactions and 12 genes.

1. thiosulfate:cyanide sulfurtranserase
   hydrogen cyanide + thiosulfate <-> 2 H+ + sulphite + thiocyanate  (cytoplasm)
   Genes: TUM1 or RDL1 or RDL2
   Note: added after new annotation (PR #142) | MetaNetX ID curated (PR #220) | model.S(606,3687) curated (PR #222)

2. hypotaurine:NAD+ oxidoreductase
   H2O + NAD + hypotaurine -> H+ + NADH + taurine  (cytoplasm)

3. FMNH2-dependent alkanesulfonate monooxygenase
   FMNH2 + oxygen + 2-hydroxyethane-1-sulfonate -> FMN + glycolaldehyde + 2 H+ + H2O + sulphite  (cytoplasm)

4. sulfite reductase (NADPH2)
   4 H+ + 3 NADPH + sulphite -> 3 H2O + hydrogen sulfide + 3 NADP(+)  (cytoplasm)
   Genes: MET10 and MET5
   Note: model.S(601,786) curated (PR #222)

5. Hydrogen sulfide oxidation
   hydrogen sulfide + 2 oxygen -> H+ + sulphate  (cytoplasm)
   Note: added after the Biolog update (PR #149); general sulfur metabolism_S Source

6. sulfate adenylyltransferase (ADP)
   ADP + H+ + sulphate -> 5'-adenylyl sulfate + phosphate  (cytoplasm)
   Genes: APA1

7. adenylyl-sulfate kinase
   5'-adenylyl sulfate + ATP -> 3'-phospho-5'-adenylyl sulfate + ADP + H+  (cytoplasm)
   Genes: MET14

8. phosphoadenylyl-sulfate reductase (thioredoxin)
   3'-phospho-5'-adenylyl sulfate + TRX1 -> adenosine 3',5'-bismonophosphate + H+ + sulphite + TRX1 disulphide  (cytoplasm)
   Genes: (TRX2 and MET16) or (TRX1 and MET16)
   Note: model.S(601,680) curated (PR #222)

9. 3',5'-bisphosphate nucleotidase
   adenosine 3',5'-bismonophosphate + H2O -> AMP + phosphate  (cytoplasm)
   Genes: MET22

10. 3-mercaptopyruvate sulfurtransferase
   TRX1 + 3-mercaptopyruvate <-> hydrogen sulfide + pyruvate + TRX1 disulphide  (cytoplasm)
   Genes: TUM1
   Note: Sulfur volatiles curation (PR #296)

11. trithionate thiosulfohydrolase
   H2O + trithionate <-> sulphate + thiosulfate  (cytoplasm)
   Note: Sulfur volatiles curation (PR #296)

12. L-cysteine hydrogen-sulfide-lyase (deaminating; pyruvate-forming)
   H2O + L-cysteine <-> ammonium + pyruvate + hydrogen sulfide  (cytoplasm)
   Genes: IRC7
   Note: Sulfur volatiles curation (PR #296)

13. L-cysteine:2-oxoglutarate aminotransferase
   2-oxoglutarate + L-cysteine <-> L-glutamate + 3-mercaptopyruvate  (cytoplasm)
   Note: Sulfur volatiles curation (PR #296)

Genes: MET22, MET14, TRX2, MET16, TRX1, APA1, MET10, MET5, TUM1, RDL1, RDL2, IRC7

Subsystem: Sulfur metabolism